SRR22360824_bin.10 (ParkinsonLab/Chicken_microbiome): L-valine degradation II
Organism: an organism or community that the file does not name
20 reactions and 2 genes.

1. Ethanol:NAD+ oxidoreductase (rxn00543_c0), EC 1.1.1.1
   NAD + Ethanol ⇌ H+ + Acetaldehyde + NADH  (cytosol)
   Genes: k141_84490_4782_3652

2. Glycerol:NAD+ oxidoreductase (rxn00763_c0), EC 1.1.1.1
   NAD + Glycerol ⇌ H+ + NADH + D-Glyceraldehyde  (cytosol)
   Genes: k141_84490_4782_3652

3. L-Leucine:2-oxoglutarate aminotransferase (rxn00806_c0), EC 2.6.1.42
   2-Oxoglutarate + L-Leucine ⇌ L-Glutamate + 4MOP  (cytosol)
   Genes: k141_15568_4039_5079

4. L-Valine:2-oxoglutarate aminotransferase (rxn00903_c0), EC 2.6.1.42
   2-Oxoglutarate + L-Valine ⇌ L-Glutamate + 3-Methyl-2-oxobutanoate  (cytosol)
   Genes: k141_15568_4039_5079

5. L-Isoleucine:2-oxoglutarate aminotransferase (rxn01575_c0), EC 2.6.1.42
   2-Oxoglutarate + L-Isoleucine ⇌ L-Glutamate + 3MOP  (cytosol)
   Genes: k141_15568_4039_5079

6. Retinol:NAD+ oxidoreductase (rxn01530_c0), EC 1.1.1.1
   NAD + Retinol ⇌ H+ + NADH + Retinal  (cytosol)
   Genes: k141_84490_4782_3652

7. Propane-1,3-diol:NAD+ 1-oxidoreductase (rxn01710_c0), EC 1.1.1.1
   H+ + NADH + Propanal ⇌ NAD + Optal  (cytosol)
   Genes: k141_84490_4782_3652

8. Phenylethylalcohol:NAD+ oxidoreductase (rxn01902_c0), EC 1.1.1.1
   NAD + 2-phenylethanol ⇌ H+ + NADH + alpha-Tolualdehyde  (cytosol)
   Genes: k141_84490_4782_3652

9. 4-Hydroxyphenylethanol:NAD+ oxidoreductase (rxn02996_c0), EC 1.1.1.1
   NAD + Tyrosol ⇌ H+ + NADH + 4-Hydroxyphenylacetaldehyde  (cytosol)
   Genes: k141_84490_4782_3652

10. rxn03282 (rxn03282_c0), EC 1.1.1.1
   NAD + 5beta-Cholestane-3alpha,7alpha,26-triol ⇌ H+ + NADH + 3alpha,7alpha-Dihydroxy-5beta-cholestan-26-al  (cytosol)
   Genes: k141_84490_4782_3652

11. 3,4-Dihydroxyphenylethyleneglycol:NAD+ oxidoreductase (rxn03333_c0), EC 1.1.1.1
   NAD + 3,4-Dihydroxyphenylethyleneglycol ⇌ H+ + NADH + 3,4-Dihydroxymandelaldehyde  (cytosol)
   Genes: k141_84490_4782_3652

12. 3-Methylbutanol:NAD(P) oxidoreductase (rxn03955_c0), EC 1.1.1.1
   NAD + Isoamyl alcohol ⇌ H+ + NADH + 3-Methylbutanal  (cytosol)
   Genes: k141_84490_4782_3652

13. 1-hydroxymethylnaphthalene:NAD+ oxidoreductase (rxn04726_c0), EC 1.1.1.1
   NAD + 1-Naphthalenemethanol ⇌ H+ + NADH + 1-Naphthaldehyde  (cytosol)
   Genes: k141_84490_4782_3652

14. (2-naphthyl)methanol:NAD+ oxidoreductase (rxn04736_c0), EC 1.1.1.1
   NAD + (2-Naphthyl)methanol ⇌ H+ + NADH + 2-Naphthaldehyde  (cytosol)
   Genes: k141_84490_4782_3652

15. Trichloroethanol:NAD+ oxidoreductase (rxn04908_c0), EC 1.1.1.1
   H+ + NADH + Chloral hydrate → H2O + NAD + Trichloroethanol  (cytosol)
   Genes: k141_84490_4782_3652

16. alcophosphamide:NAD+ oxidoreductase (rxn11809_c0), EC 1.1.1.1
   H+ + NADH + Aldophosphamide ⇌ NAD + Alcophosphamide  (cytosol)
   Genes: k141_84490_4782_3652

17. 2-phenyl-1,3-propanediol monocarbamate:NAD+ oxidoreductase (rxn11834_c0), EC 1.1.1.1
   NAD + 2-Phenyl-1,3-propanediol monocarbamate ⇌ H+ + NADH + 3-Carbamoyl-2-phenylpropionaldehyde  (cytosol)
   Genes: k141_84490_4782_3652

18. 4-hydroxy-5-phenyltetrahydro-1,3-oxazin-2-one:NAD+ oxidoreductase (rxn11838_c0), EC 1.1.1.1
   NAD + 4-Hydroxy-5-phenyltetrahydro-1,3-oxazin-2-one ⇌ H+ + NADH + 5-Phenyl-1,3-oxazinane-2,4-dione  (cytosol)
   Genes: k141_84490_4782_3652

19. trans-3-Chloro-2-propene-1-ol:NAD+ oxidoreductase (rxn14054_c0), EC 1.1.1.1
   NAD + trans-3-Chloro-2-propene-1-ol ⇌ H+ + NADH + 3-Chloroallyl aldehyde  (cytosol)
   Genes: k141_84490_4782_3652

20. cis-3-Chloro-2-propene-1-ol:NAD+ oxidoreductase (rxn14089_c0), EC 1.1.1.1
   NAD + cis-3-Chloro-2-propene-1-ol ⇌ H+ + NADH + cis-3-Chloroallyl aldehyde  (cytosol)
   Genes: k141_84490_4782_3652

Genes: k141_84490_4782_3652, k141_15568_4039_5079